phosphatidate metabolism, as a signaling molecule in an organism or community that the file does not name
Subsystem of filtered-Reactions.tbl (DriesClose/Validation-PaRMMoSaHN), a genome-scale metabolic model of an organism or community that the file does not name. It holds 14 reactions and 1 gene.

- ATP + 1,2-Diacyl-sn-glycerol <=> ADP + 1,2-diacyl-sn-glycerol 3-phosphate in the cytosol. ATP:1,2-diacylglycerol 3-phosphotransferase (EC 2.7.1.107), encoded by MAHDIM_02735. KEGG R02240; MetaNetX MNXR107399.
- ATP + 1,2-Diacyl-sn-glycerol didodecanoyl => ADP + 1,2-didodecanoyl-sn-glycerol 3-phosphate in the cytosol. diacylglycerol kinase (n-C12:0) (EC 2.7.1.107), encoded by MAHDIM_02735.
- ATP + 1,2-Diacyl-sn-glycerol ditetradecanoyl => ADP + 1,2-ditetradecanoyl-sn-glycerol 3-phosphate in the cytosol. diacylglycerol kinase (n-C14:0) (EC 2.7.1.107), encoded by MAHDIM_02735.
- ATP + 1,2-Diacyl-sn-glycerol ditetradec-7-enoyl => ADP + 1,2-ditetradec-7-enoyl-sn-glycerol 3-phosphate in the cytosol. diacylglycerol kinase (n-C14:1) (EC 2.7.1.107), encoded by MAHDIM_02735.
- ATP + 1,2-Diacyl-sn-glycerol dihexadecanoyl => ADP + 1,2-dihexadecanoyl-sn-glycerol 3-phosphate in the cytosol. diacylglycerol kinase (n-C16:0) (EC 2.7.1.107), encoded by MAHDIM_02735.
- ATP + 1,2-Diacyl-sn-glycerol dihexadec-9-enoyl => ADP + 1,2-dihexadec-9-enoyl-sn-glycerol 3-phosphate in the cytosol. diacylglycerol kinase (n-C16:1) (EC 2.7.1.107), encoded by MAHDIM_02735.
- ATP + 1,2-Diacyl-sn-glycerol dioctadecanoyl => ADP + 1,2-dioctadecanoyl-sn-glycerol 3-phosphate in the cytosol. diacylglycerol kinase (n-C18:0) (EC 2.7.1.107), encoded by MAHDIM_02735.
- ATP + 1,2-Diacyl-sn-glycerol dioctadec-11-enoyl => ADP + 1,2-dioctadec-11-enoyl-sn-glycerol 3-phosphate in the cytosol. diacylglycerol kinase (n-C18:1) (EC 2.7.1.107), encoded by MAHDIM_02735.
- ATP + 1,2-Diisoheptadecanoyl-sn-glycerol => ADP + 1,2-diisoheptadecanoyl-sn-glycerol 3-phosphate in the cytosol. isoheptadecanoyl-Diacylglycerol kinase (EC 2.7.1.107), encoded by MAHDIM_02735.
- ATP + 1,2-Dianteisoheptadecanoyl-sn-glycerol => ADP + 1,2-dianteisoheptadecanoyl-sn-glycerol 3-phosphate in the cytosol. anteisoheptadecanoyl-Diacylglycerol kinase (EC 2.7.1.107), encoded by MAHDIM_02735.
- ATP + 1,2-Diisotetradecanoyl-sn-glycerol => ADP + 1,2-diisotetradecanoyl-sn-glycerol 3-phosphate in the cytosol. isotetradecanoyl-Diacylglycerol kinase (EC 2.7.1.107), encoded by MAHDIM_02735.
- ATP + 1,2-Diisopentadecanoyl-sn-glycerol => ADP + 1,2-diisopentadecanoyl-sn-glycerol 3-phosphate in the cytosol. isopentadecanoyl-Diacylglycerol kinase (EC 2.7.1.107), encoded by MAHDIM_02735.
- ATP + 1,2-Dianteisopentadecanoyl-sn-glycerol => ADP + 1,2-dianteisopentadecanoyl-sn-glycerol 3-phosphate in the cytosol. anteisopentadecanoyl-Diacylglycerol kinase (EC 2.7.1.107), encoded by MAHDIM_02735.
- ATP + 1,2-Diisohexadecanoyl-sn-glycerol => ADP + 1,2-diisohexadecanoyl-sn-glycerol 3-phosphate in the cytosol. isohexadecanoyl-Diacylglycerol kinase (EC 2.7.1.107), encoded by MAHDIM_02735.